Pentose phosphate pathway - Sulfitobacter sp. CB2047
KEGG pathway sulb00030
Organism: Sulfitobacter sp. CB2047 (Prokaryotes > Bacteria > Alphaproteobacteria > Sulfitobacter)
Genes are placed on KEGG's reference pathway by orthology. The organism may not use every step.
Only part of this genome's gene assignments is listed here.
Class: Metabolism > Carbohydrate metabolism

## Pentose phosphate pathway (Pentose phosphate cycle) (module M00004, complete in this genome)
1) beta-D-Glucose 6-phosphate => D-Glucono-1,5-lactone 6-phosphate. beta-D-Glucose 6-phosphate + NADP+ <=> D-Glucono-1,5-lactone 6-phosphate + NADPH + H+ (R02736, EC 1.1.1.363, 1.1.1.49). Catalysed by glucose-6-phosphate 1-dehydrogenase: zwf (IV89_001642). Alternatively: beta-D-Glucose 6-phosphate + NAD+ <=> D-Glucono-1,5-lactone 6-phosphate + NADH + H+ (R10907, EC 1.1.1.363). Catalysed by glucose-6-phosphate 1-dehydrogenase: zwf.
2) D-Glucono-1,5-lactone 6-phosphate => 6-Phospho-D-gluconate. D-Glucono-1,5-lactone 6-phosphate + H2O <=> 6-Phospho-D-gluconate (R02035, EC 3.1.1.31). Catalysed by 6-phosphogluconolactonase: pgl (IV89_001643).
3) 6-Phospho-D-gluconate => D-Ribulose 5-phosphate. 6-Phospho-D-gluconate + NADP+ <=> D-Ribulose 5-phosphate + CO2 + NADPH + H+ (R01528, EC 1.1.1.44). Catalysed by 6-phosphogluconate dehydrogenase: gndA (IV89_002765). Alternatively: 6-Phospho-D-gluconate + NAD+ <=> D-Ribulose 5-phosphate + CO2 + NADH + H+ (R10221, EC 1.1.1.343). Catalysed by 6-phosphogluconate dehydrogenase: gndA.
4) D-Ribulose 5-phosphate <=> D-Xylulose 5-phosphate (R01529, EC 5.1.3.1). Catalysed by ribulose-phosphate 3-epimerase: IV89_002623.
5) From the product of step 3: D-Ribulose 5-phosphate <=> D-Ribose 5-phosphate. D-Ribose 5-phosphate <=> D-Ribulose 5-phosphate (R01056, EC 5.3.1.6). Catalysed by ribose 5-phosphate isomerase A: rpiA (IV89_002262).
6) D-Ribose 5-phosphate + D-Xylulose 5-phosphate <=> Sedoheptulose 7-phosphate + D-Glyceraldehyde 3-phosphate. Sedoheptulose 7-phosphate + D-Glyceraldehyde 3-phosphate <=> D-Ribose 5-phosphate + D-Xylulose 5-phosphate (R01641, EC 2.2.1.1). Catalysed by transketolase: tkt (IV89_002073).
7) Sedoheptulose 7-phosphate + D-Glyceraldehyde 3-phosphate <=> D-Erythrose 4-phosphate + D-Fructose 6-phosphate (R08575, EC 2.2.1.2). Catalysed by transaldolase: fsa (IV89_002825).
8) D-Erythrose 4-phosphate + D-Xylulose 5-phosphate <=> D-Fructose 6-phosphate + D-Glyceraldehyde 3-phosphate. D-Fructose 6-phosphate + D-Glyceraldehyde 3-phosphate <=> D-Erythrose 4-phosphate + D-Xylulose 5-phosphate (R01067, EC 2.2.1.1). Catalysed by transketolase: tkt.
9) D-Fructose 6-phosphate <=> alpha-D-Glucose 6-phosphate. alpha-D-Glucose 6-phosphate <=> D-Fructose 6-phosphate (R13199, EC 5.3.1.9). Catalysed by glucose-6-phosphate isomerase: pgi (IV89_001644).
10) alpha-D-Glucose 6-phosphate <=> beta-D-Glucose 6-phosphate (R02739, EC 5.3.1.9). Catalysed by glucose-6-phosphate isomerase: pgi.

## Further reactions
* D-Fructose 1,6-bisphosphate <=> D-Glyceraldehyde 3-phosphate. D-Fructose 1,6-bisphosphate <=> Glycerone phosphate + D-Glyceraldehyde 3-phosphate (R01068, EC 4.1.2.13). Catalysed by fructose-bisphosphate aldolase, class I: IV89_001679.
* 2-Dehydro-3-deoxy-6-phospho-D-gluconate <=> D-Glyceraldehyde 3-phosphate + Pyruvate (R05605, EC 4.1.2.14). Catalysed by 2-dehydro-3-deoxyphosphogluconate aldolase / (4S)-4-hydroxy-2-oxoglutarate aldolase: eda (IV89_002910).
* D-Fructose 1,6-bisphosphate => D-Fructose 6-phosphate. D-Fructose 1,6-bisphosphate + H2O <=> D-Fructose 6-phosphate + Orthophosphate (R00762, EC 3.1.3.11). Catalysed by fructose-1,6-bisphosphatase I: IV89_002240.
* alpha-D-Glucose 6-phosphate <=> beta-D-Fructose 6-phosphate (R02740, EC 5.3.1.9). Catalysed by glucose-6-phosphate isomerase: pgi.
* D-Gluconic acid => 2-Keto-D-gluconic acid. D-Gluconic acid + FAD <=> 2-Keto-D-gluconic acid + FADH2 (R01741, EC 1.1.99.3). Catalysed by gluconate 2-dehydrogenase alpha chain: IV89_000015.
* D-Ribose <=> D-Ribose 5-phosphate. ATP + D-Ribose <=> ADP + D-Ribose 5-phosphate (R01051, EC 2.7.1.15). Catalysed by ribokinase: IV89_000344.
* alpha-D-Ribose 1-phosphate <=> D-Ribose 5-phosphate (R01057, EC 5.4.2.2). Catalysed by phosphomannomutase / phosphoglucomutase: IV89_000755.
* 2-Deoxy-D-ribose 5-phosphate <=> D-Glyceraldehyde 3-phosphate. 2-Deoxy-D-ribose 5-phosphate <=> D-Glyceraldehyde 3-phosphate + Acetaldehyde (R01066, EC 4.1.2.4). Catalysed by deoxyribose-phosphate aldolase: deoC (IV89_000660).
* Deoxyribose <=> 2-Deoxy-D-ribose 5-phosphate. 2-Deoxy-D-ribose 5-phosphate + ADP <=> Deoxyribose + ATP (R02750, EC 2.7.1.15). Catalysed by ribokinase: IV89_000344.
* D-Ribose 1,5-bisphosphate => 5-Phospho-alpha-D-ribose 1-diphosphate. D-Ribose 1,5-bisphosphate + ATP <=> 5-Phospho-alpha-D-ribose 1-diphosphate + ADP (R06836, EC 2.7.4.23). Catalysed by ribose 1,5-bisphosphokinase: phnN (IV89_002978).

## Modules complete in this genome
* Pentose phosphate pathway (Pentose phosphate cycle) (M00004)
* Pentose phosphate pathway, oxidative phase, glucose-6P => ribulose-5P (M00006)
* Pentose phosphate pathway, non-oxidative phase, fructose-6P => ribose-5P (M00007)
* Entner-Doudoroff pathway, glucose-6P => glyceraldehyde-3P + pyruvate (M00008)
